Sulfur metabolism in Chlamydia muridarum (strain MoPn / Nigg)
Subsystem of Path2Models BMID000000141733, a genome-scale metabolic model of Chlamydia muridarum (strain MoPn / Nigg). It holds 5 reactions and 2 genes.
The model assigns no subsystems; reactions are grouped by the KEGG pathway of their KEGG reaction, so a group may be only a fragment of its pathway. Arrows are two-way because the pipeline did not curate directions.

- H2O + 3'-phosphoadenosine-5'-phosphosulfate <=> adenosine 5'-phosphosulfate + phosphate in the intracellular. 3'-Phospho-5'-adenylyl sulfate 3'-phosphohydrolase (EC 3.1.3.7), encoded by TC_RS00815.
- H(+) + 3'-phosphoadenosine-5'-phosphosulfate + ADP <=> adenosine 5'-phosphosulfate + ATP in the intracellular. ATP:adenylylsulfate 3'-phosphotransferase (EC 2.7.1.25), encoded by TC_RS00815.
- 3 H2O + 3 NADP(+) + hydrogen sulfide <=> 3 H(+) + 3 NADPH + HSO(3)(-) in the intracellular. hydrogen-sulfide:NADP+ oxidoreductase (EC 1.8.1.2, 1.8.2.2), encoded by TC_RS03635.
- 8 H(+) + 3 reduced ferredoxin + HSO(3)(-) <=> 3 oxidized ferredoxin + 3 H2O + hydrogen sulfide in the intracellular. Hydrogen-sulfide:ferredoxin oxidoreductase (EC 1.8.7.1), encoded by TC_RS03635.
- 3 H2O + hydrogen sulfide + an oxidized electron acceptor <=> 6 H(+) + AH2 + HSO(3)(-) in the intracellular. hydrogen-sulfide:acceptor oxidoreductase (EC 1.8.99.1), encoded by TC_RS03635.

Genes: TC_RS00815, TC_RS03635